GCA_003697165.2 (dienerlab/2026_strain_course): quinate degradation II
Organism: an organism or community that the file does not name
5 reactions and 3 genes.

1. L-quinate:NAD+ 3-oxidoreductase, EC 1.1.1.282
   NAD + Quinate <=> H+ + NADH + 5-Dehydroquinate  (cytosol)
   Genes: CP033092_2_2194

2. 3-Dehydroquinate hydro-lyase, EC 4.2.1.10
   5-Dehydroquinate => H2O + 3-Dehydroshikimate  (cytosol)
   Genes: CP033092_2_2193

3. Shikimate:NADP+ 3-oxidoreductase, EC 1.1.1.282
   NADP + Shikimate <=> H+ + NADPH + 3-Dehydroshikimate  (cytosol)
   Genes: CP033092_2_2194 or CP033092_2_441

4. shikimate:NAD+ 3-oxidoreductase, EC 1.1.1.282
   NAD + Shikimate <=> H+ + NADH + 3-Dehydroshikimate  (cytosol)
   Genes: CP033092_2_2194

5. L-quinate:NADP+ 3-oxidoreductase, EC 1.1.1.282
   NADP + Quinate <=> H+ + NADPH + 5-Dehydroquinate  (cytosol)
   Genes: CP033092_2_2194